metaCyc (sthiele/pyasp), a genome-scale metabolic model of an organism or community that the file does not name: subsystems with one or two reactions (part 7 of 8)
The model file names no subsystems; reactions are grouped by the subsystem or pathway that their identifiers have in BiGG, VMH, KEGG or MetaCyc, so a group may be only a fragment of its pathway.

L-threonine biosynthesis
- L-homoserine: C4H9NO3 + ATP: C10H13N5O13P3 <=> 2 H+: H + O-phospho-L-homoserine: C4H8NO6P + ADP: C10H12N5O10P2 in the CCO-CYTOSOL. ATP:L-homoserine O-phosphotransferase, no gene assigned.
- O-phospho-L-homoserine: C4H8NO6P + H2O: H2O <=> phosphate: HO4P + L-threonine: C4H9NO3 in the CCO-CYTOSOL. O-Phospho-L-homoserine phospho-lyase (adding water), no gene assigned.

adenine and adenosine salvage V
- inosine: C10H12N4O5 + ATP: C10H13N5O13P3 <=> 2 H+: H + inosine-5'-phosphate: C10H11N4O8P + ADP: C10H12N5O10P2 in the CCO-CYTOSOL. ATP:inosine 5'-phosphotransferase, no gene assigned.

UDP-beta-L-arabinose biosynthesis II (from beta-L-arabinose)
- L-arabinose: C5H10O5 + ATP: C10H13N5O13P3 <=> beta-L-arabinose 1-phosphate: C5H9O8P + ADP: C10H12N5O10P2 in the CCO-CYTOSOL. ATP:L-arabinose 1-phosphotransferase, no gene assigned.
- H+: H + beta-L-arabinose 1-phosphate: C5H9O8P + UTP: C9H11N2O15P3 <=> UDP-L-arabinose: C14H20N2O16P2 + diphosphate: HO7P2 in the CCO-CYTOSOL. UTP:aldose-1-phosphate nucleotidyltransferase, no gene assigned.

mannitol degradation II
- D-mannose: C6H12O6 + ATP: C10H13N5O13P3 <=> 2 H+: H + D-mannose 6-phosphate: C6H11O9P + ADP: C10H12N5O10P2 in the CCO-CYTOSOL. ATP:D-glucose 6-phosphotransferase, no gene assigned.

N-acetylglucosamine degradation II
- N-acetyl-beta-D-glucosamine: C8H15NO6 + ATP: C10H13N5O13P3 <=> 2 H+: H + N-acetyl-D-glucosamine-6-phosphate: C8H14NO9P + ADP: C10H12N5O10P2 in the CCO-CYTOSOL. D-Mannitol:NAD+ 2-oxidoreductase, no gene assigned.

superpathway of coenzyme A biosynthesis III (mammals)
- (R)-pantothenate: C9H16NO5 + ATP: C10H13N5O13P3 <=> 2 H+: H + D-4'-phosphopantothenate: C9H15NO8P + ADP: C10H12N5O10P2 in the CCO-CYTOSOL. ATP:pantothenate 4'-phosphotransferase, no gene assigned.

pseudouridine degradation
- pseudouridine: C9H12N2O6 + ATP: C10H13N5O13P3 <=> 2 H+: H + pseudouridine 5'-phosphate: C9H11N2O9P + ADP: C10H12N5O10P2 in the CCO-CYTOSOL. ATP:pseudouridine 5'-phosphotransferase, no gene assigned.
- H2O: H2O + pseudouridine 5'-phosphate: C9H11N2O9P <=> D-ribose-5-phosphate: C5H9O8P + uracil: C4H4N2O2 in the CCO-CYTOSOL. Uracil hydro-lyase (adding D-ribose 5-phosphate), no gene assigned.

glycolysis V (Pyrococcus)
- D-fructose-6-phosphate: C6H11O9P + ADP: C10H12N5O10P2 <=> H+: H + fructose-1,6-bisphosphate: C6H10O12P2 + AMP: C10H12N5O7P in the CCO-CYTOSOL. ADP-6-phosphofructokinase, ADP-dependent phosphofructokinase, no gene assigned.

Kdo transfer to lipid IVA II
- (KDO)-lipid IVA: C76H137N2O30P2 + ATP: C10H13N5O13P3 <=> 2 H+: H + phospho-(KDO)-lipid IVA: C76H136N2O33P3 + ADP: C10H12N5O10P2 in the CCO-CYTOSOL. 3-deoxy-D-manno-octulosonic acid kinase, no gene assigned.

1D-myo-inositol hexakisphosphate biosynthesis I (from Ins(1,4,5)P3)
- D-myo-inositol (1,4,5,6)-tetrakisphosphate: C6H8O18P4 + ATP: C10H13N5O13P3 <=> 2 H+: H + D-myo-inositol (1,3,4,5,6)-pentakisphosphate: C6H7O21P5 + ADP: C10H12N5O10P2 in the CCO-CYTOSOL. ATP:1D-myo-inositol-1,4,5-trisphosphate 6-phosphotransferase, no gene assigned.
- D-myo-inositol (1,3,4,5)-tetrakisphosphate: C6H8O18P4 + ATP: C10H13N5O13P3 <=> 2 H+: H + D-myo-inositol (1,3,4,5,6)-pentakisphosphate: C6H7O21P5 + ADP: C10H12N5O10P2 in the CCO-CYTOSOL. inositol-1,3,4,5-triphosphate 6-kinase, nucleus, no gene assigned.

phytol salvage pathway
- phytol: C20H40O + CTP: C9H12N3O14P3 <=> H+: H + phytyl monophosphate: C20H39O4P + CDP: C9H12N3O11P2 in the CCO-CYTOSOL. CTP:phytol O-phosphotransferase, no gene assigned.
- phytyl monophosphate: C20H39O4P + a nucleoside triphosphate: C5H8O13RP3 <=> phytyl diphosphate: C20H39O7P2 + a nucleoside diphosphate: C5H8O10RP2 in the CCO-CYTOSOL. RXN-7763, no gene assigned.

Carbon fixation in photosynthetic organisms
- D-sedoheptulose: C7H14O7 + ATP: C10H13N5O13P3 <=> 2 H+: H + D-sedoheptulose-7-phosphate: C7H13O10P + ADP: C10H12N5O10P2 in the CCO-CYTOSOL. ATP:sedoheptulose 7-phosphate, no gene assigned.

sucrose degradation I (sucrose phosphotransferase)
- sucrose: C12H22O11 [CCO-EXTRACELLULAR] + a protein-Npi-phospho-L-histidine: C6H8N3O5Protein2P [CCO-CYTOSOL] <=> a protein L-histidine: C6H7N3OProtein2 [CCO-CYTOSOL] + sucrose-6-phosphate: C12H21O14P [CCO-CYTOSOL]. protein-Npi-phosphohistidine-sucrose phosphotransferase, no gene assigned.

galactitol degradation
- tagatose-6-phosphate: C6H11O9P + ATP: C10H13N5O13P3 <=> 2 H+: H + tagatose-1,6-bisphosphate: C6H10O12P2 + ADP: C10H12N5O10P2 in the CCO-CYTOSOL. ATP:D-tagatose-6-phosphate 1-phosphotransferase, no gene assigned.
- tagatose-1,6-bisphosphate: C6H10O12P2 <=> dihydroxyacetone phosphate: C3H5O6P + D-glyceraldehyde-3-phosphate: C3H5O6P in the CCO-CYTOSOL. D-Tagatose 1,6-bisphosphate triosephosphate lyase, no gene assigned.

thiamine salvage I
- thiamin: C12H17N4OS + ATP: C10H13N5O13P3 <=> 2 H+: H + thiamine-phosphate: C12H16N4O4PS + ADP: C10H12N5O10P2 in the CCO-CYTOSOL. ATP:thiamine phosphotransferase, no gene assigned.

Peptidoglycan biosynthesis
- di-trans,poly-cis-undecaprenol: C55H90O + ATP: C10H13N5O13P3 <=> 2 H+: H + di-trans,poly-cis-undecaprenyl phosphate: C55H89O4P + ADP: C10H12N5O10P2 in the CCO-CYTOSOL. ATP:undecaprenol phosphotransferase, no gene assigned.

pyrimidine ribonucleosides salvage I
- uridine: C9H12N2O6 + ATP: C10H13N5O13P3 <=> 2 H+: H + uridine-5'-phosphate: C9H11N2O9P + ADP: C10H12N5O10P2 in the CCO-CYTOSOL. ATP:uridine 5'-phosphotransferase, no gene assigned.

Taurine and hypotaurine metabolism
- ATP: C10H13N5O13P3 + acetate: C2H3O2 <=> H+: H + ADP: C10H12N5O10P2 + acetylphosphate: C2H3O5P in the CCO-CYTOSOL. ATP:acetate phosphotransferase, no gene assigned.
- taurocyamine: C3H9N3O3S + ATP: C10H13N5O13P3 <=> N(omega)-phosphotaurocyamine: C3H7N3O6PS + ADP: C10H12N5O10P2 + 3 H+: H in the CCO-CYTOSOL. ATP:taurocyamine N-phosphotransferase, no gene assigned.

creatine-phosphate biosynthesis
- creatine: C4H9N3O2 + ATP: C10H13N5O13P3 <=> 2 H+: H + creatine-phosphate: C4H8N3O5P + ADP: C10H12N5O10P2 in the CCO-CYTOSOL. ATP:creatine N-phosphotransferase, no gene assigned.

superpathway of pyrimidine ribonucleosides salvage
- CDP: C9H12N3O11P2 + ATP: C10H13N5O13P3 <=> H+: H + CTP: C9H12N3O14P3 + ADP: C10H12N5O10P2 in the CCO-CYTOSOL. ATP:nucleoside-diphosphate phosphatransferase, no gene assigned.

polyphosphate metabolism
- ATP: C10H13N5O13P3 + long chain polyphosphate: H7O16P5 <=> ADP: C10H12N5O10P2 + long chain polyphosphate: H7O16P5 in the CCO-CYTOSOL. ATP:polyphosphate phosphotransferase, no gene assigned.
- long chain polyphosphate: H7O16P5 + H2O: H2O <=> long chain polyphosphate: H7O16P5 + phosphate: HO4P in the CCO-CYTOSOL. Polyphosphate phosphohydrolase, no gene assigned.

pyrimidine deoxyribonucleotide phosphorylation
- ATP: C10H13N5O13P3 + dCMP: C9H12N3O7P <=> H+: H + ADP: C10H12N5O10P2 + dCDP: C9H12N3O10P2 in the CCO-CYTOSOL. ATP:CMP phosphotransferase, no gene assigned.

thiamine diphosphate biosynthesis II (Bacillus)
- thiamine-phosphate: C12H16N4O4PS + ATP: C10H13N5O13P3 <=> H+: H + thiamine diphosphate: C12H16N4O7P2S + ADP: C10H12N5O10P2 in the CCO-CYTOSOL. ATP:thiamin-phosphate phosphotransferase, no gene assigned.

thiamine triphosphate metabolism
- thiamine diphosphate: C12H16N4O7P2S + ATP: C10H13N5O13P3 <=> H+: H + thiamin triphosphate: C12H16N4O10P3S + ADP: C10H12N5O10P2 in the CCO-CYTOSOL. ATP:thiamin pyrophosphotransferase, no gene assigned.
- H2O: H2O + thiamin triphosphate: C12H16N4O10P3S <=> H+: H + phosphate: HO4P + thiamine diphosphate: C12H16N4O7P2S in the CCO-CYTOSOL. Thiamin-triphosphate phosphohydrolase, no gene assigned.

thiamine salvage III
- thiamin: C12H17N4OS + ATP: C10H13N5O13P3 <=> 2 H+: H + thiamine diphosphate: C12H16N4O7P2S + AMP: C10H12N5O7P in the CCO-CYTOSOL. ATP:thiamin pyrophosphotransferase, no gene assigned.

D-galactose degradation I (Leloir pathway)
- UDP-D-glucose: C15H24N2O17P2 + alpha-D-galactose 1-phosphate: C6H11O9P <=> alpha-D-glucose 1-phosphate: C6H11O9P + UDP-D-galactose: C15H22N2O17P2 in the CCO-CYTOSOL. UDPglucose:alpha-D-galactose-1-phosphate uridylyltransferase, no gene assigned.
- beta-D-galactose: C6H12O6 <=> alpha-D-galactose: C6H12O6 in the CCO-CYTOSOL. D-galactose 1-epimerase, no gene assigned.

lipoate salvage II
- (R)-lipoate: C8H13O2S2 + ATP: C10H13N5O13P3 <=> lipoyl-adenylate: C18H25N5O8PS2 + diphosphate: HO7P2 in the CCO-CYTOSOL. ATP:lipoate adenylyltransferase, no gene assigned.

lipoate salvage I
- lipoyl-adenylate: C18H25N5O8PS2 + a non-lipoylated protein-lipoyl domain: <=> a lipoylated protein lipoyl-domain: C8H14NORS2 + AMP: C10H12N5O7P in the CCO-CYTOSOL. ATP:lipoate adenylyltransferase, no gene assigned.

malonate decarboxylase activation
- 2'-(5-triphosphoribosyl)-3'-dephospho-CoA: C26H41N7O26P5S + a malonate decarboxylase apo-[acyl-carrier protein]: <=> a malonate decarboxylase holo-[acyl-carrier-protein]: + diphosphate: HO7P2 in the CCO-CYTOSOL. 2'-(5''-triphosphoribosyl)-3'-dephospho-CoA:apo ACP 2'-(5''-triphosphoribosyl)-3'-dephospho-CoA transferase, no gene assigned.

cytidylyl molybdenum cofactor biosynthesis
- H+: H + molybdenum cofactor: C10H10N5O8PS2Mo + CTP: C9H12N3O14P3 <=> molybdopterin cytosine dinucleotide: C19H22N8O15P2S2Mo + diphosphate: HO7P2 in the CCO-CYTOSOL. CTP:molybdenum cofactor cytidylyltransferase, no gene assigned.

sulfite oxidation II
- adenosine 5'-phosphosulfate: C10H12N5O10PS + phosphate: HO4P <=> sulfate: O4S + H+: H + ADP: C10H12N5O10P2 in the CCO-CYTOSOL. ADP:sulfate adenylyltransferase, no gene assigned.

acyl carrier protein metabolism
- an apo-[acp]: + coenzyme A: C21H32N7O16P3S <=> adenosine 3',5'-bisphosphate: C10H11N5O10P2 + a holo-[acp]: C14H25N3O8a holo-[acp]2PS in the CCO-CYTOSOL. CoA:apo-[acyl-carrier-protein] pantetheinephosphotransferase, no gene assigned.

phosphatidylserine biosynthesis I
- a phosphatidylcholine: C10H18NO8R1R2P + L-serine: C3H7NO3 <=> an L-1-phosphatidylserine: C8H11NO10R1R2P + choline: C5H14NO in the CCO-CYTOSOL. phosphatidylcholine-serine O-phosphatidyltransferase, no gene assigned.

thiosulfate disproportionation I (thiol-dependent)
- thiosulfate: HO3S2 + 2 a thiol: HRS <=> sulfite: O3S + hydrogen sulfide: H2S + a disulfide: R12S2 in the CCO-CYTOSOL. thiosulfate-thiol sulfurtransferase, no gene assigned.

thio-molybdenum cofactor biosynthesis
- 2 H+: H + molybdenum cofactor: C10H10N5O8PS2Mo + L-cysteine: C3H7NO2S <=> molybdenum cofactor (sulfide): C10H10N5O7PS3Mo + L-alanine: C3H7NO2 + H2O: H2O in the CCO-CYTOSOL. ABA3, no gene assigned.

lipoate biosynthesis and incorporation III (Bacillus)
- an octanoylated protein lipoyl-domain: C8H16NOR + 2 S-adenosyl-L-methionine: C15H23N6O5S + 2 S2-: S <=> a lipoylated protein lipoyl-domain: C8H14NORS2 + 2 5'-deoxyadenosine: C10H13N5O3 + 2 L-methionine: C5H11NO2S in the CCO-CYTOSOL. LS, no gene assigned.

thiosulfate disproportionation IV (rhodanese)
- thiosulfate: HO3S2 + hydrogen cyanide: CHN <=> 2 H+: H + sulfite: O3S + thiocyanate: CNS in the CCO-CYTOSOL. thiosulfate:cyanide sulfurtranserase, no gene assigned.

coral bioluminescence
- renilla luciferin: C26H21N3O2 + phosphoadenosine-5'-phosphosulfate: C10H11N5O13P2S <=> adenosine 3',5'-bisphosphate: C10H11N5O10P2 + H+: H + luciferyl sulfate: C26H20N3O5S in the CCO-CYTOSOL. 3'-Phosphoadenylylsulfate:Renilla luciferin sulfotransferase, no gene assigned.

jasmonoyl-L-isoleucine inactivation
- a 12-hydroxyjasmonate: C12H18O4 + phosphoadenosine-5'-phosphosulfate: C10H11N5O13P2S <=> adenosine 3',5'-bisphosphate: C10H11N5O10P2 + a 12-hydroxyjasmonate sulfate: C12H18O6S in the CCO-CYTOSOL. RXN-10451, no gene assigned.

C5-Branched dibasic acid metabolism
- (S)-citramalate: C5H6O5 + acetyl-CoA: C23H34N7O17P3S <=> L-citramalyl-CoA: C26H37N7O20P3S + acetate: C2H3O2 in the CCO-CYTOSOL. Acetyl-CoA:citramalate CoA-transferase, no gene assigned.

citrate degradation
- a [citrate (pro-3S)-lyase](acetyl form): + citrate: C6H5O7 <=> a citryl-[acp]: + a [citrate (pro-3S)-lyase](citryl form): + acetate: C2H3O2 in the CCO-CYTOSOL. acetyl-ACP:citrate ACP transferase, no gene assigned.
- a citryl-[acp]: + a [citrate (pro-3S)-lyase](citryl form): <=> oxaloacetate: C4H2O5 + a [citrate (pro-3S)-lyase](acetyl form): in the CCO-CYTOSOL. (3S)-citryl-CoA oxaloacetate-lyase, no gene assigned.

ketolysis
- succinyl-CoA: C25H35N7O19P3S + acetoacetate: C4H5O3 <=> succinate: C4H4O4 + acetoacetyl-CoA: C25H36N7O18P3S in the CCO-CYTOSOL. Succinyl-CoA:3-oxo-acid CoA-transferase, no gene assigned.

methyl-coenzyme M reduction to methane
- methyl-CoM: C3H7O3S2 + coenzyme B: C11H19NO7PS <=> CoB-CoM heterodisulfide: C13H22NO10PS3 + methane: CH4 in the CCO-CYTOSOL. 2-(Methylthio)ethanesulfonate:N-(7-thioheptanoyl)-3-O-, no gene assigned.

chlorogenic acid degradation
- H2O: H2O + chlorogenate: C16H17O9 <=> caffeate: C9H7O4 + H+: H + L-quinate: C7H11O6 in the CCO-CYTOSOL. Chlorogenate hydroloase, no gene assigned.

sophorosyloxydocosanoate deacetylation
- 13-sophorosyloxydocosanoate 6',6''-diacetate: C38H67O15 + H2O: H2O <=> H+: H + 13-[O(2')-beta-D-glucopyranosyl-beta-D-glucopyranosyloxy]docosanoate O(6'')-acetate: C36H65O14 + acetate: C2H3O2 in the CCO-CYTOSOL. 13-sophorosyloxydocosanoate 6',6''-diacetate-esterase, no gene assigned.
- 13-[O(2')-beta-D-glucopyranosyl-beta-D-glucopyranosyloxy]docosanoate O(6'')-acetate: C36H65O14 + H2O: H2O <=> H+: H + 13-[O(2')-beta-D-glucopyranosyl-beta-D-glucopyranosyloxy]docosanoate: C34H63O13 + acetate: C2H3O2 in the CCO-CYTOSOL. 13-[O(2')-beta-D-glucopyranosyl-beta-D-glucopyranosyloxy]docosanoate O(6'')-acetate-esterase, no gene assigned.

Insect hormone biosynthesis
- H2O: H2O + methyl (2E,6E)-(10R,11S)-10,11-epoxy-3,7,11-trimethyltrideca-2,6-dienoate: C17H28O3 <=> H+: H + methanol: CH4O + (2E,6E)-(10R,11S)-10,11-epoxy-3,7,11-trimethyltrideca-2,6-dienoate: C16H25O3 in the CCO-CYTOSOL. Methyl-(2E,6E)-(10R,11S)-10,11-epoxy-3,7,11-trimethyl-trideca-2,6-, no gene assigned.

Tropane, piperidine and pyridine alkaloid biosynthesis
- cocaine: C17H21NO4 + H2O: H2O <=> H+: H + methyl ecgonine: C10H17NO3 + benzoate: C7H5O2 in the CCO-CYTOSOL. carboxylesterase, no gene assigned.
- H2O: H2O + atropine: C17H24NO3 <=> H+: H + tropate: C9H9O3 + tropine: C8H16NO in the CCO-CYTOSOL. Atropine acylhydrolase, no gene assigned.

pectin degradation I
- methylesterified 1,4-alpha-D-galacturonosyl: C19H26O17R1R2 + H2O: H2O <=> a homogalacturonan: C18H24O17R1R2 + methanol: CH4O in the CCO-CYTOSOL. RXN-2102, no gene assigned.
- digalacturonate: C12H16O13 <=> D-galacturonate: C6H9O7 + 5-dehydro-4-deoxy-D-glucuronate: C6H7O6 in the CCO-CYTOSOL. digalacturonate lyase, no gene assigned.

Indole alkaloid biosynthesis
- acetylnorajmaline: C21H26N2O3 + H2O: H2O <=> H+: H + norajmaline: C19H24N2O2 + acetate: C2H3O2 in the CCO-CYTOSOL. 17-O-acetylnorajmaline O-acetylhydrolase, no gene assigned.
- 16-methoxytabersonine: C22H27N2O3 <=> 3-hydroxy-16-methoxy-2,3-dihydrotabersonine: C22H29N2O4 in the CCO-CYTOSOL. rxn04087, no gene assigned.

2-O-alpha-mannosyl-D-glycerate degradation
- 2-O-(6-phospho-alpha-mannosyl)-D-glycerate: C9H14O12P + H2O: H2O <=> D-mannose 6-phosphate: C6H11O9P + D-glycerate: C3H5O4 in the CCO-CYTOSOL. 2-O-alpha-mannosyl-6-phosphate-D-glycerate hydrolase, no gene assigned.

isopropanol biosynthesis (engineered)
- H2O: H2O + acetoacetyl-CoA: C25H36N7O18P3S <=> H+: H + acetoacetate: C4H5O3 + coenzyme A: C21H32N7O16P3S in the CCO-CYTOSOL. Acetoacetyl-CoA hydrolase, no gene assigned.

citrate lyase activation
- 6 H2O: H2O + a [citrate (pro-3S)-lyase](acetyl form): <=> 6 acetate: C2H3O2 + a [citrate (pro-3S)-lyase](thiol form): in the CCO-CYTOSOL. [citrate-(pro-3S)-lyase] thiolesterase, no gene assigned.
- a [citrate (pro-3S)-lyase](thiol form): + acetate: C2H3O2 + ATP: C10H13N5O13P3 <=> a [citrate (pro-3S)-lyase](acetyl form): + diphosphate: HO7P2 + AMP: C10H12N5O7P in the CCO-CYTOSOL. [citrate (pro-3S)-lyase] ligase, no gene assigned.

icosapentaenoate biosynthesis II (6-desaturase, mammals)
- linolenoyl-CoA: C39H60N7O17P3S + H2O: H2O <=> H+: H + alpha-linolenate: C18H29O2 + coenzyme A: C21H32N7O16P3S in the CCO-CYTOSOL. LINOLENOYL-RXN, no gene assigned.

vernolate biosynthesis III
- linoleoyl-CoA: C39H62N7O17P3S + H2O: H2O <=> H+: H + linoleate: C18H31O2 + coenzyme A: C21H32N7O16P3S in the CCO-CYTOSOL. Linoleoyl-CoA hydrolase, no gene assigned.

palmitoleate biosynthesis IV (fungi and animals)
- palmitoleyl-CoA: C37H60N7O17P3S + H2O: H2O <=> H+: H + palmitoleate: C16H29O2 + coenzyme A: C21H32N7O16P3S in the CCO-CYTOSOL. RXN-10662, no gene assigned.

tetradecanoate biosynthesis (mitochondria)
- a myristoyl-[acp]: C14H27Oa holo-[acp] + H2O: H2O <=> a holo-[acp]: C14H25N3O8a holo-[acp]2PS + myristate: C14H27O2 in the CCO-CYTOSOL. fatty-acyl-ACP hydrolase, no gene assigned.

acyl-[acyl-carrier protein] thioesterase pathway
- an acyl-[acp]: COa holo-[acp]R + H2O: H2O <=> a fatty acid: C4H6O2R + a holo-[acp]: C14H25N3O8a holo-[acp]2PS in the CCO-CYTOSOL. RXN-7902, no gene assigned.

2-oxobutanoate degradation II
- propanoyl-CoA: C24H36N7O17P3S + H2O: H2O <=> H+: H + coenzyme A: C21H32N7O16P3S + propionate: C3H5O2 in the CCO-CYTOSOL. propionyl-CoA hydrolase, no gene assigned.

sporopollenin precursors biosynthesis
- lauroyl-CoA: C33H54N7O17P3S + H2O: H2O <=> H+: H + laurate: C12H23O2 + coenzyme A: C21H32N7O16P3S in the CCO-CYTOSOL. fatty-acid-CoA thioesterase (dodecanoate), no gene assigned.

Biosynthesis of unsaturated fatty acids
- arachidoyl-CoA: C41H74N7O17P3S + H2O: H2O <=> arachidate: C20H39O2 + coenzyme A: C21H32N7O16P3S in the CCO-CYTOSOL. Icosanoyl-CoA hydrolase, no gene assigned.

acyl-CoA hydrolysis
- a 2,3,4-saturated fatty acyl CoA: C25H37N7O17RP3S + H2O: H2O <=> a fatty acid: C4H6O2R + coenzyme A: C21H32N7O16P3S + H+: H in the CCO-CYTOSOL. THIOESTER-RXN, no gene assigned.

phosphate acquisition
- H2O: H2O + a phosphate monoester: O4RP <=> phosphate: HO4P + an alcohol: HOR in the CCO-CYTOSOL. ACID-PHOSPHATASE-RXN, no gene assigned.
- a phosphate monoester: O4RP + H2O: H2O <=> an alcohol: HOR + phosphate: HO4P in the CCO-CYTOSOL. ACID-PHOSPHATASE-RXN, no gene assigned.

glucose and glucose-1-phosphate degradation
- H2O: H2O + alpha-D-glucose 1-phosphate: C6H11O9P <=> phosphate: HO4P + D-glucose: C6H12O6 in the CCO-CYTOSOL. D-Glucose-1-phosphate phosphohydrolase, no gene assigned.

myo-inositol biosynthesis
- D-glucose-6-phosphate: C6H11O9P <=> 1D-myo-inositol (3)-monophosphate: C6H11O9P in the CCO-CYTOSOL. 1D-myo-inositol-3-phosphate lyase (isomerizing), no gene assigned.
- 1D-myo-inositol (3)-monophosphate: C6H11O9P + H2O: H2O <=> myo-inositol: C6H12O6 + phosphate: HO4P in the CCO-CYTOSOL. 1D-myo-Inositol 3-phosphate phosphahydrolase, no gene assigned.

diacylglycerol and triacylglycerol biosynthesis
- a 1,2-diacylglycerol-3-phosphate: C5H5O8R1R2P + H2O: H2O <=> a 1,2-diacylglycerol: C5H6O5R1R2 + phosphate: HO4P in the CCO-CYTOSOL. 3-sn-phosphatidate phosphohydrolase, no gene assigned.

tRNA splicing I
- ADP ribose 1''-phosphate: C15H20N5O17P3 + H2O: H2O <=> ADP-ribose: C15H21N5O14P2 + phosphate: HO4P in the CCO-CYTOSOL. ADP-ribose 1''-phosphate phosphatase, no gene assigned.

3-phosphoinositide biosynthesis
- 1-phosphatidyl-1D-myo-inositol 3,5-bisphosphate: C11H19O19R2P3 + H2O: H2O <=> a 1-phosphatidyl-1D-myo-inositol 3-phosphate: C11H18O16R2P2 + 2 H+: H + phosphate: HO4P in the CCO-CYTOSOL. RXN-10938, no gene assigned.

D-myo-inositol (1,4,5,6)-tetrakisphosphate biosynthesis
- D-myo-inositol (1,3,4,5,6)-pentakisphosphate: C6H7O21P5 + H2O: H2O <=> D-myo-inositol (1,4,5,6)-tetrakisphosphate: C6H8O18P4 + phosphate: HO4P in the CCO-CYTOSOL. RXN-10945, no gene assigned.

superpathway of D-myo-inositol (1,4,5)-trisphosphate metabolism
- 1D-myo-inositol (4)-monophosphate: C6H11O9P + H2O: H2O <=> myo-inositol: C6H12O6 + phosphate: HO4P in the CCO-CYTOSOL. myo-Inositol 4-phosphate phosphahydrolase, no gene assigned.
- D-myo-inositol (1,3,4,5)-tetrakisphosphate: C6H8O18P4 + H2O: H2O <=> D-myo-inositol (1,3,4)-trisphosphate: C6H9O15P3 + phosphate: HO4P in the CCO-CYTOSOL. D-myo-Inositol 1,3,4,5-tetrakisphosphate 5-phosphohydrolase, no gene assigned.

D-myo-inositol (3,4,5,6)-tetrakisphosphate biosynthesis
- D-myo-inositol (1,3,4,5,6)-pentakisphosphate: C6H7O21P5 + H2O: H2O <=> D-myo-inositol (3,4,5,6)-tetrakisphosphate: C6H8O18P4 + phosphate: HO4P in the CCO-CYTOSOL. myo-inositol (1,3,4,5,6)-pentakisphosphate 1-phosphatase, no gene assigned.

D-myo-inositol-5-phosphate metabolism
- 1-phosphatidyl-1D-myo-inositol 3,5-bisphosphate: C11H19O19R2P3 + H2O: H2O <=> a 1-phosphatidyl-1D-myo-inositol 5-phosphate: C11H18O16R2P2 + 2 H+: H + phosphate: HO4P in the CCO-CYTOSOL. RXN-10958, no gene assigned.
- a 1-phosphatidyl-1D-myo-inositol 4,5-bisphosphate: C11H19O19R2P3 + H2O: H2O <=> a 1-phosphatidyl-1D-myo-inositol 5-phosphate: C11H18O16R2P2 + 2 H+: H + phosphate: HO4P in the CCO-CYTOSOL. 1-phosphatidyl-1D-myo-inositol-4,5-bisphosphate 4-phosphohydrolase, no gene assigned.

Rapoport-Luebering glycolytic shunt
- 1,3-diphosphateglycerate: C3H4O10P2 <=> H+: H + 2,3-diphosphoglycerate: C3H3O10P2 in the CCO-CYTOSOL. 3-Phospho-D-glyceroyl phosphate 2,3-phosphomutase, no gene assigned.
- 2,3-diphosphoglycerate: C3H3O10P2 + H2O: H2O <=> 2-phospho-D-glycerate: C3H4O7P + phosphate: HO4P in the CCO-CYTOSOL. 2,3-BPG 3-phosphatase, no gene assigned.

choline biosynthesis I
- phosphoryl-choline: C5H13NO4P + H2O: H2O <=> choline: C5H14NO + phosphate: HO4P in the CCO-CYTOSOL. Phosphocholine phosphohydrolase, no gene assigned.

diethylphosphate degradation
- diethylphosphate: C4H10O4P + H2O: H2O <=> H+: H + ethylphosphate: C2H5O4P + ethanol: C2H6O in the CCO-CYTOSOL. RXN-8747, no gene assigned.
- ethylphosphate: C2H5O4P + H2O: H2O <=> phosphate: HO4P + ethanol: C2H6O in the CCO-CYTOSOL. RXN-8748, no gene assigned.

superpathway of L-serine and glycine biosynthesis I
- 3-phospho-L-serine: C3H6NO6P + H2O: H2O <=> L-serine: C3H7NO3 + phosphate: HO4P in the CCO-CYTOSOL. L-O-Phosphoserine phosphohydrolase, no gene assigned.

thiamine diphosphate biosynthesis III (Staphylococcus)
- thiamine-phosphate: C12H16N4O4PS + H2O: H2O <=> thiamin: C12H17N4OS + phosphate: HO4P in the CCO-CYTOSOL. thiamin phosphatase, extracellular, no gene assigned.

glycerophosphodiester degradation
- H2O: H2O + a glycerophosphodiester: C3H7O6RP <=> an alcohol: HOR + sn-glycerol-3-phosphate: C3H7O6P + H+: H in the CCO-CYTOSOL. GLYCPDIESTER-RXN, no gene assigned.

choline-O-sulfate degradation
- H2O: H2O + choline sulfate: C5H13NO4S <=> H+: H + sulfate: O4S + choline: C5H14NO in the CCO-CYTOSOL. Choline sulfate sulfohydrolase, no gene assigned.

heparin degradation
- N,6-O-disulfo-D-glucosamine: C6H11NO11S2 + H2O: H2O <=> N-sulfo-D-glucosamine: C6H12NO8S + H+: H + sulfate: O4S in the CCO-CYTOSOL. 2-N,6-O-disulfo-D-glucosamine 6-sulfohydrolase, no gene assigned.
- N-sulfo-D-glucosamine: C6H12NO8S + H2O: H2O <=> D-glucosamine: C6H13NO5 + H+: H + sulfate: O4S in the CCO-CYTOSOL. 2-desoxy-D-glucoside-2-sulphamate sulphohydrolase (sulphamate sulphohydrolase), no gene assigned.

juvenile hormone III biosynthesis II
- (2E,6E)-farnesyl diphosphate: C15H25O7P2 + H2O: H2O <=> 2-trans,-6-trans-farnesol: C15H26O + diphosphate: HO7P2 in the CCO-CYTOSOL. trans,trans-Farnesyl-diphosphate diphosphohydrolase, no gene assigned.

superpathway of glandular trichomes produced diterpenoids (tobacco)
- all-trans-geranyl-geranyl diphosphate: C20H33O7P2 + 2 H2O: H2O <=> sclareol: C20H36O2 + diphosphate: HO7P2 in the CCO-CYTOSOL. geranylgeranyl-diphosphate diphosphohydrolase (sclareol-forming), no gene assigned.

Aminobenzoate degradation
- amino-parathion: C10H16NO3PS + H2O: H2O <=> H+: H + diethylthiophosphate: C4H10O3PS + 4-hydroxyaniline: C6H7NO in the CCO-CYTOSOL. rxn03781, no gene assigned.

methyl parathion degradation
- methyl parathion: C8H10NO5PS + H2O: H2O <=> H+: H + 4-nitrophenol: C6H5NO3 + dimethylthiophosphate: C2H6O3PS in the CCO-CYTOSOL. RXN-8743, no gene assigned.

paraoxon degradation
- paraoxon: C10H14NO6P + H2O: H2O <=> H+: H + 4-nitrophenol: C6H5NO3 + diethylphosphate: C4H10O4P in the CCO-CYTOSOL. rxn03837, no gene assigned.

2-aminoethylphosphonate degradation I
- H2O: H2O + phosphonoacetaldehyde: C2H4O4P <=> H+: H + phosphate: HO4P + acetaldehyde: C2H4O in the CCO-CYTOSOL. 2-Phosphonoacetaldehyde phosphonohydrolase, no gene assigned.

melibiose degradation
- H2O: H2O + melibiose: C12H22O11 <=> beta-D-glucose: C6H12O6 + beta-D-galactose: C6H12O6 in the CCO-CYTOSOL. alpha-D-Glucoside glucohydrolase, no gene assigned.

lactose degradation III
- H2O: H2O + lactose: C12H22O11 <=> beta-D-galactose: C6H12O6 + beta-D-glucose: C6H12O6 in the CCO-CYTOSOL. Lactase, no gene assigned.
- H2O: H2O + lactose: C12H22O11 <=> beta-D-galactose: C6H12O6 + beta-D-glucose: C6H12O6 in the CCO-CYTOSOL. Lactase, no gene assigned.

coniferin metabolism
- H2O: H2O + coniferin: C16H22O8 <=> coniferyl alcohol: C10H12O3 + beta-D-glucose: C6H12O6 in the CCO-CYTOSOL. Coniferin beta-D-glucosidase, no gene assigned.

pectin degradation II
- 1,4-alpha-D-galacturonide: + H2O: H2O <=> D-galacturonate: C6H9O7 + 1,4-alpha-D-galacturonide: in the CCO-CYTOSOL. Poly(1,4-alpha-D-galacturonate) galacturonohydrolase, no gene assigned.

Sphingolipid metabolism
- a glucosylceramide (I): C26H50NO8R1 + H2O: H2O <=> a sphingosine-containing ceramide: C19H36NO3R + beta-D-glucose: C6H12O6 in the CCO-CYTOSOL. D-Glucosyl-N-acylsphingosine glucohydrolase, no gene assigned.

lactose and galactose degradation I
- lactose 6-phosphate: C12H21O14P + H2O: H2O <=> D-galactose 6-phosphate: C6H11O9P + beta-D-glucose: C6H12O6 in the CCO-CYTOSOL. Lactose 6-phosphate 6-phosphogalactohydrolase, no gene assigned.
- D-galactose 6-phosphate: C6H11O9P <=> tagatose-6-phosphate: C6H11O9P in the CCO-CYTOSOL. D-Galactose 6-phosphate ketol-isomerase, no gene assigned.

fructan degradation
- 1-kestotriose: C18H32O16 + H2O: H2O <=> D-fructose: C6H12O6 + sucrose: C12H22O11 in the CCO-CYTOSOL. RXN-1841, no gene assigned.
- 6G,6-kestotetraose: C24H42O21 + H2O: H2O <=> D-fructose: C6H12O6 + 6G-kestotriose: C18H32O16 in the CCO-CYTOSOL. RXN-1863, no gene assigned.

trehalose biosynthesis V
- glycogen: C24H42O21 <=> a maltodextrin: C18H31O15R1 in the CCO-CYTOSOL. RXN-4301, no gene assigned.

linamarin degradation
- linamarin: C10H17NO6 + H2O: H2O <=> acetone cyanohydrin: C4H7NO + beta-D-glucose: C6H12O6 in the CCO-CYTOSOL. RXN-5341, no gene assigned.
- acetone cyanohydrin: C4H7NO <=> acetone: C3H6O + hydrogen cyanide: CHN in the CCO-CYTOSOL. Acetone-cyanohydrin acetone-lyase, no gene assigned.

DIMBOA-glucoside activation
- DIMBOA-Glc: C15H18NO10 + H2O: H2O <=> DIMBOA: C9H8NO5 + beta-D-glucose: C6H12O6 in the CCO-CYTOSOL. DIMBOA glucoside beta-D-glucosidase, no gene assigned.

dhurrin degradation
- dhurrin: C14H17NO7 + H2O: H2O <=> beta-D-glucose: C6H12O6 + (S)-4-hydroxymandelonitrile: C8H7NO2 in the CCO-CYTOSOL. RXN-9588, no gene assigned.
- (S)-4-hydroxymandelonitrile: C8H7NO2 <=> 4-hydroxybenzaldehyde: C7H6O2 + hydrogen cyanide: CHN in the CCO-CYTOSOL. 4-Hydroxymandelonitrile hydroxybenzaldehyde-lyase, no gene assigned.

lotaustralin degradation
- lotaustralin: C11H19NO6 + H2O: H2O <=> 2-hydroxy-2-methylbutyronitrile: C5H9NO + beta-D-glucose: C6H12O6 in the CCO-CYTOSOL. RXN-9674, no gene assigned.

vindoline and vinblastine biosynthesis
- H2O: H2O + strictosidine: C27H35N2O9 <=> beta-D-glucose: C6H12O6 + strictosidine-aglycone: C21H25N2O4 in the CCO-CYTOSOL. Strictosidine beta-D-glucohydrolase, no gene assigned.
- vindoline: C25H33N2O6 + catharanthine: C21H25N2O2 <=> vinblastine: C46H60N4O9 in the CCO-CYTOSOL. RXN-8201, no gene assigned.

trehalose degradation I (low osmolarity)
- trehalose 6-phosphate: C12H21O14P + H2O: H2O <=> beta-D-glucose-6-phosphate: C6H11O9P + beta-D-glucose: C6H12O6 in the CCO-CYTOSOL. alpha,alpha-Trehalose-6-phosphate phosphoglucohydrolase, no gene assigned.

vicianin bioactivation
- H2O: H2O + R-vicianin: C19H25NO10 <=> vicianose: C11H20O10 + mandelonitrile: C8H7NO in the CCO-CYTOSOL. rxn02604, no gene assigned.

adenine and adenosine salvage II
- H2O: H2O + adenosine: C10H13N5O4 <=> D-ribose: C5H10O5 + adenine: C5H5N5 in the CCO-CYTOSOL. Adenosine ribohydrolase, no gene assigned.

S-adenosyl-L-methionine cycle I
- S-adenosyl-L-homocysteine: C14H20N6O5S + H2O: H2O <=> S-ribosyl-L-homocysteine: C9H17NO6S + adenine: C5H5N5 in the CCO-CYTOSOL. S-Adenosyl-L-homocysteine homocysteinylribohydrolase, no gene assigned.
- S-ribosyl-L-homocysteine: C9H17NO6S <=> L-homocysteine: C4H9NO2S + 4,5-dihydroxy-2,3-pentanedione: C5H8O4 in the CCO-CYTOSOL. S-(5-deoxy-D-ribos-5-yl)-L-homocysteine homocysteine-lyase, no gene assigned.

adenosine nucleotides degradation III
- AMP: C10H12N5O7P + H2O: H2O <=> D-ribose-5-phosphate: C5H9O8P + adenine: C5H5N5 in the CCO-CYTOSOL. AMP phosphoribohydrolase, no gene assigned.

S-methyl-5'-thioadenosine degradation I
- S-methyl-5'-thioadenosine: C11H15N5O3S + H2O: H2O <=> S-methyl-5-thio-D-ribose: C6H12O4S + adenine: C5H5N5 in the CCO-CYTOSOL. Methylthioadenosine methylthioribohydrolase, no gene assigned.

pyrimidine ribonucleosides salvage III
- cytidine: C9H13N3O5 + H2O: H2O <=> D-ribose: C5H10O5 + cytosine: C4H5N3O in the CCO-CYTOSOL. Cytidine ribohydrolase, no gene assigned.

pyrimidine ribonucleosides salvage II
- H2O: H2O + cytidine: C9H13N3O5 <=> uridine: C9H12N2O6 + ammonia: H3N in the CCO-CYTOSOL. Cytidine aminohydrolase, no gene assigned.
- uridine: C9H12N2O6 + H2O: H2O <=> D-ribose: C5H10O5 + uracil: C4H4N2O2 in the CCO-CYTOSOL. Uridine ribohydrolase, no gene assigned.

5-oxo-L-proline metabolism
- a 5-oxoprolyl-peptide: + H2O: H2O <=> a peptide: + 5-oxoproline: C5H6NO3 in the CCO-CYTOSOL. 5-oxoprolyl-peptidase, no gene assigned.

glutamate removal from folates
- a folylpolyglutamate(n): + H2O: H2O <=> L-glutamate: C5H8NO4 + a folylpolyglutamate(n): in the CCO-CYTOSOL. Folatepolyglutamate(n), no gene assigned.

L-asparagine degradation I
- L-asparagine: C4H8N2O3 + H2O: H2O <=> H+: H + ammonia: H3N + L-aspartate: C4H6NO4 in the CCO-CYTOSOL. L-Asparagine amidohydrolase, no gene assigned.

uracil degradation I (reductive)
- H2O: H2O + 5,6-dihydrouracil: C4H6N2O2 <=> H+: H + 3-ureidopropionate: C4H7N2O3 in the CCO-CYTOSOL. 5,6-Dihydrouracil amidohydrolase, no gene assigned.
- 3-ureidopropionate: C4H7N2O3 + H2O: H2O + H+: H <=> beta-alanine: C3H7NO2 + ammonia: H3N + CO2: CO2 in the CCO-CYTOSOL. N-Carbamoyl-beta-alanine amidohydrolase, no gene assigned.

chitin degradation to ethanol
- chitin: C28H47N3O14R1R2 + H2O: H2O <=> chitosan: C18H35N3O13 + acetate: C2H3O2 in the CCO-CYTOSOL. chitin amidohydrolase, no gene assigned.

L-proline biosynthesis II (from arginine)
- H+: H + L-citrulline: C6H13N3O3 + H2O: H2O <=> L-ornithine: C5H13N2O2 + CO2: CO2 + ammonia: H3N in the CCO-CYTOSOL. L-Citrulline N5-carbamoyldihydrolase, no gene assigned.

cyanide detoxification II
- formamide: CH3NO <=> hydrogen cyanide: CHN + H2O: H2O in the CCO-CYTOSOL. D-Mannitol:NAD+ 2-oxidoreductase, no gene assigned.
- H2O: H2O + formamide: CH3NO <=> H+: H + ammonia: H3N + formate: CHO2 in the CCO-CYTOSOL. Formamide amidohydrolase, no gene assigned.

L-citrulline biosynthesis
- L-glutamine: C5H10N2O3 + H2O: H2O <=> H+: H + L-glutamate: C5H8NO4 + ammonia: H3N in the CCO-CYTOSOL. L-Glutamine amidohydrolase, no gene assigned.

Valine, leucine and isoleucine biosynthesis
- L-isoleucine: C6H13NO2 + H2O: H2O <=> 3 H+: H + ammonia: H3N + 2-keto-3-methyl-valerate: C6H9O3 in the CCO-CYTOSOL. L-Isoleucine:NAD+ oxidoreductase(deaminating), no gene assigned.

chitin degradation I (archaea)
- H2O: H2O + N-acetyl-beta-D-glucosamine: C8H15NO6 <=> D-glucosamine: C6H13NO5 + H+: H + acetate: C2H3O2 in the CCO-CYTOSOL. N-Acetyl-D-glucosamine amidohydrolase, no gene assigned.

creatinine degradation II
- H+: H + N-carbamoylsarcosine: C4H7N2O3 + H2O: H2O <=> ammonia: H3N + CO2: CO2 + sarcosine: C3H7NO2 in the CCO-CYTOSOL. N-Carbamoylsarcosine amidohydrolase, no gene assigned.
- H2O: H2O + creatinine: C4H7N3O <=> ammonia: H3N + N-methylhydantoin: C4H6N2O2 in the CCO-CYTOSOL. Creatinine iminohydrolase, no gene assigned.

L-histidine degradation II
- H2O: H2O + N-formimino-L-glutamate: C6H9N2O4 <=> H+: H + ammonia: H3N + N-formyl-L-glutamate: C6H7NO5 in the CCO-CYTOSOL. N-formimidoyl-L-glutamate iminohydrolase, no gene assigned.
- H2O: H2O + N-formyl-L-glutamate: C6H7NO5 <=> L-glutamate: C5H8NO4 + formate: CHO2 in the CCO-CYTOSOL. N-formyl-L-glutamate amidohydrolase, no gene assigned.

NAD salvage pathway II (PNC IV cycle)
- nicotinamide mononucleotide: C11H14N2O8P + H2O: H2O <=> H+: H + ammonia: H3N + nicotinate mononucleotide: C11H12NO9P in the CCO-CYTOSOL. Nicotinamide-D-ribonucleotide amidohydrolase, no gene assigned.

superpathway of adenosylcobalamin salvage from cobinamide II
- adenosylcobinamide: C58H84N16O11Co + H2O: H2O <=> 1-amino-propan-2-ol: C3H10NO + adenosyl-cobyrate: C55H76N15O11Co in the CCO-CYTOSOL. Adenosyl cobinamide amidohydrolase, no gene assigned.

indole-3-acetate activation I
- indole-3-acetyl-alanine: C13H13N2O3 + H2O: H2O <=> indole-3-acetate: C10H8NO2 + L-alanine: C3H7NO2 in the CCO-CYTOSOL. IAA-Ala conjugate hydrolase, no gene assigned.
- indole-3-acetyl-leucine: C16H19N2O3 + H2O: H2O <=> indole-3-acetate: C10H8NO2 + L-leucine: C6H13NO2 in the CCO-CYTOSOL. IAA-Leu conjugate hydrolase, no gene assigned.

L-arginine biosynthesis III (via N-acetyl-L-citrulline)
- N-acetyl-L-citrulline: C8H14N3O4 + H2O: H2O <=> L-citrulline: C6H13N3O3 + acetate: C2H3O2 in the CCO-CYTOSOL. N-acetyl-L-citrulline amidohydrolase, no gene assigned.

cyanurate degradation
- cyanurate: C3H3N3O3 + H2O: H2O <=> biuret: C2H5N3O2 + CO2: CO2 in the CCO-CYTOSOL. cyanuric acid amidohydrolase, no gene assigned.
- biuret: C2H5N3O2 + H2O: H2O <=> H+: H + urea-1-carboxylate: C2H3N2O3 + ammonia: H3N in the CCO-CYTOSOL. biuret amidohydrolase, no gene assigned.

anandamide degradation
- anandamide: C22H37NO2 + H2O: H2O <=> arachidonate: C20H31O2 + ethanolamine: C2H8NO in the CCO-CYTOSOL. FAAH, no gene assigned.

urea degradation II
- urea: CH4N2O + H2O: H2O <=> 2 ammonia: H3N + CO2: CO2 in the CCO-CYTOSOL. Urea amidohydrolase, no gene assigned.

L-arginine degradation VII (arginase 3 pathway)
- H2O: H2O + L-arginine: C6H15N4O2 <=> urea: CH4N2O + L-ornithine: C5H13N2O2 in the CCO-CYTOSOL. L-Arginine amidinohydrolase, no gene assigned.
- L-ornithine: C5H13N2O2 <=> L-proline: C5H9NO2 + ammonium: H4N in the CCO-CYTOSOL. L-Ornithine ammonia-lyase(cyclizing), no gene assigned.

D-Arginine and D-ornithine metabolism
- L-arginine: C6H15N4O2 <=> D-arginine: C6H15N4O2 in the CCO-CYTOSOL. L-Arginine racemase, no gene assigned.
- H2O: H2O + D-arginine: C6H15N4O2 <=> urea: CH4N2O + D-ornithine: C5H13N2O2 in the CCO-CYTOSOL. D-Arginine amidinohydrolase, no gene assigned.

protein citrullination
- H2O: H2O + a protein L-arginine: C7H13N5O2Protein2 <=> a protein-L-citrulline: C7H12N4O3Protein2 + ammonia: H3N in the CCO-CYTOSOL. peptidylarginine deiminase, no gene assigned.

adenine salvage
- H2O: H2O + adenine: C5H5N5 <=> ammonia: H3N + hypoxanthine: C5H4N4O in the CCO-CYTOSOL. Adenine aminohydrolase, no gene assigned.

pyrimidine nucleobases salvage II
- H2O: H2O + cytosine: C4H5N3O <=> ammonia: H3N + uracil: C4H4N2O2 in the CCO-CYTOSOL. Cytosine aminohydrolase, no gene assigned.

pyrimidine deoxyribonucleotides biosynthesis from CTP
- dCMP: C9H12N3O7P + H2O: H2O <=> ammonia: H3N + dUMP: C9H11N2O8P in the CCO-CYTOSOL. dCMP aminohydrolase, no gene assigned.